Pathway: Steroid degradation - Stenotrophomonas maltophilia JV3
KEGG pathway buj00984
Organism: Stenotrophomonas maltophilia JV3 (Prokaryotes > Bacteria > other Gammaproteobacteria > Stenotrophomonas)
Derived from the reference map by orthology, which does not show that the pathway is active here.
Class: Metabolism > Xenobiotics biodegradation and metabolism

Reactions
* 3-[(3aS,4S,5R,7aS)-5-Hydroxy-7a-methyl-1-oxooctahydro-1H-inden-4-yl]-3-oxopropanoyl-CoA => Acetyl-CoA + (3aS,4S,5R,7aS)-5-Hydroxy-7a-methyl-1-oxooctahydro-1H-indene-4-carboxyl-CoA. 3-[(3aS,4S,5R,7aS)-5-Hydroxy-7a-methyl-1-oxooctahydro-1H-inden-4-yl]-3-oxopropanoyl-CoA + CoA <=> (3aS,4S,5R,7aS)-5-Hydroxy-7a-methyl-1-oxooctahydro-1H-indene-4-carboxyl-CoA + Acetyl-CoA (R13479, EC 2.3.1.16). Catalysed by acetyl-CoA acyltransferase: BurJV3_1699.
* 9-Carboxy-6-methyl-3,7-dioxononanoyl-CoA => Acetyl-CoA + 7-Carboxy-4-methyl-5-oxoheptanoyl-CoA. 9-Carboxy-6-methyl-3,7-dioxononanoyl-CoA + CoA <=> 7-Carboxy-4-methyl-5-oxoheptanoyl-CoA + Acetyl-CoA (R13483, EC 2.3.1.16). Catalysed by acetyl-CoA acyltransferase: BurJV3_1699.
* 3,24-Dioxocholest-4-en-26-oyl-CoA => Propanoyl-CoA + 3-Oxochol-4-en-24-oyl-CoA. 3,24-Dioxocholest-4-en-26-oyl-CoA + CoA <=> 3-Oxochol-4-en-24-oyl-CoA + Propanoyl-CoA (R13467, EC 2.3.1.16). Catalysed by acetyl-CoA acyltransferase: BurJV3_1699.
* 3,22-Dioxochol-4-en-24-oyl-CoA => Acetyl-CoA + 3-Oxopregnene-20-carboxyl-CoA. 3,22-Dioxochol-4-en-24-oyl-CoA + CoA <=> 3-Oxopregnene-20-carboxyl-CoA + Acetyl-CoA (R13471, EC 2.3.1.16). Catalysed by acetyl-CoA acyltransferase: BurJV3_1699.
